One subsystem of Nitrosococcus_oceani_ATCC_19707_SEED_model (yw595/SEED), a genome-scale metabolic model of Nitrosococcus oceani ATCC 19707: 5 reactions and 5 genes.

1. ATP:L-glutamate 5-phosphotransferase, EC 2.7.2.11
   ATP + L-Glutamate + H+ <=> ADP + L-Glutamyl 5-phosphate  (cytosol)
   Genes: peg.2054

2. L-Glutamate-5-semialdehyde:NADP+ 5-oxidoreductase (phosphorylationg), EC 1.2.1.41
   NADPH + L-Glutamyl 5-phosphate => NADP + Phosphate + L-Glutamate5-semialdehyde  (cytosol)
   Genes: peg.2526

3. L-Proline:NAD+ 5-oxidoreductase, EC 1.5.1.2
   NAD + L-Proline <=> NADH + H+ + 1-Pyrroline-5-carboxylate  (cytosol)
   Genes: peg.1920

4. L-Proline:NADP+ 5-oxidoreductase, EC 1.5.1.2
   NADP + L-Proline <=> NADPH + H+ + 1-Pyrroline-5-carboxylate  (cytosol)
   Genes: peg.1920

5. L-Glutamate:NADP+ oxidoreductase (deaminating), EC 1.4.1.4
   H2O + NADP + L-Glutamate <=> NADPH + NH3 + 2-Oxoglutarate + H+  (cytosol)
   Genes: (peg.2497) or (peg.918)

Subsystem: Proline Synthesis